A KEGG organism pathway
Organism: Campylobacter insulaenigrae (Prokaryotes > Bacteria > Campylobacterota > Campylobacter) (part 2 of 2)
Derived from the reference map by orthology, which does not show that the pathway is active here.

## Further reactions
  Phenylpyruvate <=> L-Phenylalanine. L-Phenylalanine + 2-Oxoglutarate <=> Phenylpyruvate + L-Glutamate (R00694, EC 2.6.1.1, 2.6.1.9). Catalysed by aspartate aminotransferase: aspB (CINS_0505); histidinol-phosphate aminotransferase: hisC.
  3-Methyl-2-oxobutanoic acid + Acetyl-CoA <=> alpha-Isopropylmalate. alpha-Isopropylmalate + CoA <=> Acetyl-CoA + 3-Methyl-2-oxobutanoic acid + H2O (R01213, EC 2.3.3.13). Catalysed by 2-isopropylmalate synthase: CINS_0743.
  L-Arogenate <=> L-Phenylalanine. L-Arogenate <=> L-Phenylalanine + H2O + CO2 (R00691, EC 4.2.1.51). Catalysed by chorismate mutase / prephenate dehydratase: pheA.
  trans,trans-Farnesyl diphosphate <=> di-trans,poly-cis-Undecaprenyl diphosphate. trans,trans-Farnesyl diphosphate + 8 Isopentenyl diphosphate <=> di-trans,poly-cis-Undecaprenyl diphosphate + 8 Diphosphate (R06447, EC 2.5.1.31). Catalysed by undecaprenyl diphosphate synthase: ispU (CINS_0945).
  trans,trans-Farnesyl diphosphate <=> all-trans-Octaprenyl diphosphate. trans,trans-Farnesyl diphosphate + 5 Isopentenyl diphosphate <=> all-trans-Octaprenyl diphosphate + 5 Diphosphate (R09248, EC 2.5.1.90). Catalysed by octaprenyl-diphosphate synthase: ispB (CINS_0746).
  Acyl-carrier protein + Malonyl-CoA <=> Malonyl-[acyl-carrier protein]. Malonyl-CoA + Acyl-carrier protein <=> CoA + Malonyl-[acyl-carrier protein] (R01626, EC 2.3.1.39). Catalysed by [acyl-carrier-protein] S-malonyltransferase: fabD (CINS_0194).
  Acetyl-CoA <=> Malonyl-CoA. ATP + Acetyl-CoA + HCO3- <=> ADP + Orthophosphate + Malonyl-CoA (R00742, EC 6.4.1.2). Catalysed by acetyl-CoA carboxylase, biotin carboxylase subunit: accC (CINS_1258); acetyl-CoA carboxylase carboxyl transferase subunit alpha: accA (CINS_0277); acetyl-CoA carboxylase carboxyl transferase subunit beta: accD (CINS_0204); acetyl-CoA carboxylase biotin carboxyl carrier protein: accB (CINS_1259).
  Malonyl-CoA <=> Dodecanoyl-[acyl-carrier protein]. Malonyl-CoA + Acetyl-CoA <=> Dodecanoyl-[acyl-carrier protein] (R11671). Catalysed by 3-oxoacyl-[acyl-carrier protein] reductase: fabG (CINS_0266); [acyl-carrier-protein] S-malonyltransferase: fabD.
  L-Aspartate <=> Oxaloacetate. L-Aspartate + 2-Oxoglutarate <=> Oxaloacetate + L-Glutamate (R00355, EC 2.6.1.1). Catalysed by aspartate aminotransferase: aspB.
  Oxaloacetate <=> Phosphoenolpyruvate. ATP + Oxaloacetate <=> ADP + Phosphoenolpyruvate + CO2 (R00341, EC 4.1.1.49). Catalysed by phosphoenolpyruvate carboxykinase (ATP): pckA (CINS_1158).
  Pyruvate <=> Phosphoenolpyruvate. ATP + Pyruvate <=> ADP + Phosphoenolpyruvate (R00200, EC 2.7.1.40). Catalysed by pyruvate kinase: pykF (CINS_0545).
  Pyruvate <=> Acetyl-CoA. 2 Reduced ferredoxin + Acetyl-CoA + CO2 + 2 H+ <=> 2 Oxidized ferredoxin + Pyruvate + CoA (R01196, EC 1.2.7.1, 1.2.7.11). Catalysed by 2-oxoglutarate/2-oxoacid ferredoxin oxidoreductase subunit alpha: oorA (CINS_0796); 2-oxoglutarate/2-oxoacid ferredoxin oxidoreductase subunit beta: oorB (CINS_0795); pyruvate-ferredoxin/flavodoxin oxidoreductase: por (CINS_0371).
  4-Coumarate <=> 4-Hydroxystyrene. 4-Coumarate <=> 4-Hydroxystyrene + CO2 (R02952, EC 4.1.1.102). Catalysed by flavin prenyltransferase: ubiX.
  L-Tyrosine <=> 3-(4-Hydroxyphenyl)pyruvate. L-Tyrosine + 2-Oxoglutarate <=> 3-(4-Hydroxyphenyl)pyruvate + L-Glutamate (R00734, EC 2.6.1.1, 2.6.1.9). Catalysed by aspartate aminotransferase: aspB; histidinol-phosphate aminotransferase: hisC.
  Dimethylallyl diphosphate <=> tRNA containing 6-isopentenyladenosine. Dimethylallyl diphosphate + tRNA adenine <=> Diphosphate + tRNA containing 6-isopentenyladenosine (R01122, EC 2.5.1.75). Catalysed by tRNA dimethylallyltransferase: miaA (CINS_1374).
  Dimethylallyl diphosphate <=> 1-Hydroxy-2-methyl-2-butenyl 4-diphosphate. Dimethylallyl diphosphate + 2 Oxidized ferredoxin + H2O <=> 1-Hydroxy-2-methyl-2-butenyl 4-diphosphate + 2 Reduced ferredoxin + 2 H+ (R08210, EC 1.17.7.4). Catalysed by 4-hydroxy-3-methylbut-2-en-1-yl diphosphate reductase: ispH.
  Chorismate <=> 3-[(1-Carboxyvinyl)oxy]benzoate. Chorismate <=> 3-[(1-Carboxyvinyl)oxy]benzoate + H2O (R10666, EC 4.2.1.151). Catalysed by chorismate dehydratase: mqnA2 (CINS_1254).
  3-[(1-Carboxyvinyl)oxy]benzoate <=> 6-Amino-6-deoxyfutalosine. S-Adenosyl-L-methionine + 3-[(1-Carboxyvinyl)oxy]benzoate + H2O <=> 6-Amino-6-deoxyfutalosine + L-Methionine + HCO3- (R10667, EC 2.5.1.120). Catalysed by aminodeoxyfutalosine synthase: CINS_0406.
  6-Amino-6-deoxyfutalosine <=> Dehypoxanthine futalosine. 6-Amino-6-deoxyfutalosine + H2O <=> Dehypoxanthine futalosine + Adenine (R10668, EC 3.2.2.30). Catalysed by adenosylhomocysteine/aminodeoxyfutalosine nucleosidase: pfs (CINS_0195).
  Dehypoxanthine futalosine <=> Cyclic dehypoxanthine futalosine. Dehypoxanthine futalosine + S-Adenosyl-L-methionine <=> Cyclic dehypoxanthine futalosine + 5'-Deoxyadenosine + L-Methionine (R08588, EC 1.21.98.1). Catalysed by cyclic dehypoxanthinyl futalosine synthase: mqnC (CINS_0666).
  Cyclic dehypoxanthine futalosine <=> 1,4-Dihydroxy-6-naphthoate. Cyclic dehypoxanthine futalosine <=> 1,4-Dihydroxy-6-naphthoate + Glycerone (R08589, EC 4.1.99.29). Catalysed by 5,8-dihydroxy-2-naphthoate synthase: mqnD (CINS_0142).
  6-Amino-6-deoxyfutalosine <=> Futalosine. 6-Amino-6-deoxyfutalosine + H2O <=> Futalosine + Ammonia (R10695, EC 3.5.4.40). Catalysed by aminodeoxyfutalosine deaminase: CINS_0221.
  2-Oxoglutarate <=> Succinyl-CoA. 2 Reduced ferredoxin + Succinyl-CoA + CO2 + 2 H+ <=> 2 Oxidized ferredoxin + 2-Oxoglutarate + CoA (R01197, EC 1.2.7.11, 1.2.7.3). Catalysed by 2-oxoglutarate/2-oxoacid ferredoxin oxidoreductase subunit alpha: oorA; 2-oxoglutarate/2-oxoacid ferredoxin oxidoreductase subunit beta: oorB; 2-oxoglutarate ferredoxin oxidoreductase subunit delta: oorD (CINS_0797); 2-oxoglutarate ferredoxin oxidoreductase subunit gamma: oorC (CINS_0794).
  Uroporphyrinogen I <=> Coproporphyrinogen I. Uroporphyrinogen I <=> Coproporphyrinogen I + 4 CO2 (R04972, EC 4.1.1.37). Catalysed by uroporphyrinogen decarboxylase: hemE.
  Heme <=> Biliverdin-IX-delta. Heme + 3 Reduced acceptor + 3 Oxygen <=> Biliverdin-IX-delta + CO + Fe2+ + 3 Acceptor + 3 H2O (R11816, EC 1.14.99.58). Catalysed by heme oxygenase (biliverdin-IX-beta and delta-forming): chuZ (CINS_0642).
  3-Phospho-D-glycerate <=> 3-Phospho-D-glyceroyl phosphate. ATP + 3-Phospho-D-glycerate <=> ADP + 3-Phospho-D-glyceroyl phosphate (R01512, EC 2.7.2.3). Catalysed by phosphoglycerate kinase: pgk (CINS_0398).
  3-Phospho-D-glycerate <=> 3-Phosphonooxypyruvate. 3-Phospho-D-glycerate + NAD+ <=> 3-Phosphonooxypyruvate + NADH + H+ (R01513, EC 1.1.1.95). Catalysed by D-3-phosphoglycerate dehydrogenase / 2-oxoglutarate reductase: serA (CINS_1150).
  L-Serine <=> Pyruvate. L-Serine <=> Pyruvate + Ammonia (R00220, EC 4.3.1.17, 4.3.1.19). Catalysed by L-serine dehydratase: sdaA (CINS_0087); threonine dehydratase: ilvA (CINS_0935).
  L-Serine <=> O-Phospho-L-serine. O-Phospho-L-serine + H2O <=> L-Serine + Orthophosphate (R00582, EC 3.1.3.3). Catalysed by phosphoserine phosphatase: serB (CINS_1315).
  O-Phospho-L-serine <=> 3-Phosphonooxypyruvate. O-Phospho-L-serine + 2-Oxoglutarate <=> 3-Phosphonooxypyruvate + L-Glutamate (R04173, EC 2.6.1.52). Catalysed by phosphoserine aminotransferase: serC (CINS_1298).
  2-Oxo-5-methylthiopentanoic acid <=> Homomethionine. 2-Oxo-5-methylthiopentanoic acid + L-Amino acid <=> Homomethionine + 2-Oxo acid (R08622, EC 2.6.1.-). Catalysed by branched-chain amino acid aminotransferase: ilvE.
  2-Phospho-D-glycerate <=> Phosphoenolpyruvate. 2-Phospho-D-glycerate <=> Phosphoenolpyruvate + H2O (R00658, EC 4.2.1.11). Catalysed by enolase 1/2/3: eno (CINS_0140).
  2-Phospho-D-glycerate <=> 3-Phospho-D-glycerate (R01518, EC 5.4.2.12). Catalysed by 2,3-bisphosphoglycerate-independent phosphoglycerate mutase: pgm (CINS_0265).
  Ammonia <=> L-Glutamine. L-Glutamine + H2O <=> L-Glutamate + Ammonia (R00256, EC 3.5.1.2, 6.3.5.5). Catalysed by carbamoyl-phosphate synthase large subunit: carB; carbamoyl-phosphate synthase small subunit: carA; phosphoribosylformylglycinamidine synthase subunit PurQ / glutaminase: purQ (CINS_0686).
  L-Proline <=> (S)-1-Pyrroline-5-carboxylate. L-Proline + NAD+ <=> (S)-1-Pyrroline-5-carboxylate + NADH + H+ (R01248, EC 1.5.1.2). Catalysed by pyrroline-5-carboxylate reductase: proC (CINS_0926).
  L-Proline <=> (S)-1-Pyrroline-5-carboxylate. L-Proline + NADP+ <=> (S)-1-Pyrroline-5-carboxylate + NADPH + H+ (R01251, EC 1.5.1.2). Catalysed by pyrroline-5-carboxylate reductase: proC.
  L-Proline <=> (S)-1-Pyrroline-5-carboxylate. L-Proline + Quinone <=> (S)-1-Pyrroline-5-carboxylate + Hydroquinone (R01253, EC 1.5.5.2). Catalysed by RHH-type transcriptional regulator, proline utilization regulon repressor / proline dehydrogenase / delta 1-pyrroline-5-carboxylate dehydrogenase: putA (CINS_0349).
  CDP-diacylglycerol <=> Phosphatidylserine. CDP-diacylglycerol + L-Serine <=> CMP + Phosphatidylserine (R01800, EC 2.7.8.8). Catalysed by CDP-diacylglycerol---serine O-phosphatidyltransferase: pssA (CINS_1228).
  Phosphatidylserine <=> Phosphatidylethanolamine. Phosphatidylserine <=> Phosphatidylethanolamine + CO2 (R02055, EC 4.1.1.65). Catalysed by phosphatidylserine decarboxylase: psd (CINS_0495), CINS_1227.
  Phosphatidate <=> CDP-diacylglycerol. CTP + Phosphatidate <=> Diphosphate + CDP-diacylglycerol (R01799, EC 2.7.7.41). Catalysed by phosphatidate cytidylyltransferase: cdsA (CINS_1471).
  Phosphatidate <=> 1-Acyl-sn-glycerol 3-phosphate. Phosphatidate + CoA <=> 1-Acyl-sn-glycerol 3-phosphate + Acyl-CoA (R02241, EC 2.3.1.51). Catalysed by 1-acyl-sn-glycerol-3-phosphate acyltransferase: plsC (CINS_0684).
  1,2-Diacyl-sn-glycerol <=> Phosphatidate. ATP + 1,2-Diacyl-sn-glycerol <=> ADP + Phosphatidate (R02240, EC 2.7.1.107). Catalysed by diacylglycerol kinase (ATP): dgkA (CINS_0048).
  ADP <=> ATP. ATP + NDP <=> ADP + Nucleoside triphosphate (R00331, EC 2.7.4.6). Catalysed by nucleoside-diphosphate kinase: ndk (CINS_1286).
  sn-Glycerol 3-phosphate <=> Glycerone phosphate. sn-Glycerol 3-phosphate + NAD+ <=> Glycerone phosphate + NADH + H+ (R00842, EC 1.1.1.94). Catalysed by glycerol-3-phosphate dehydrogenase (NAD(P)+): gpsA (CINS_1167).
  sn-Glycerol 3-phosphate <=> Glycerone phosphate. sn-Glycerol 3-phosphate + NADP+ <=> Glycerone phosphate + NADPH + H+ (R00844, EC 1.1.1.94). Catalysed by glycerol-3-phosphate dehydrogenase (NAD(P)+): gpsA.
  sn-Glycerol 3-phosphate <=> 1-Acyl-sn-glycerol 3-phosphate. Acyl phosphate + sn-Glycerol 3-phosphate <=> 1-Acyl-sn-glycerol 3-phosphate + Orthophosphate (R12241, EC 2.3.1.275). Catalysed by acyl phosphate:glycerol-3-phosphate acyltransferase: plsY (CINS_0165).
  D-Ribulose 5-phosphate <=> D-Xylulose 5-phosphate (R01529, EC 5.1.3.1). Catalysed by ribulose-phosphate 3-epimerase: rpe (CINS_0992).
  2-Polyprenyl-6-methoxy-1,4-benzoquinone <=> 2-Polyprenyl-3-methyl-6-methoxy-1,4-benzoquinone. 2-Polyprenyl-6-methoxy-1,4-benzoquinone + S-Adenosyl-L-methionine <=> 2-Polyprenyl-3-methyl-6-methoxy-1,4-benzoquinone + S-Adenosyl-L-homocysteine (R08774). Catalysed by demethylmenaquinone methyltransferase / 2-methoxy-6-polyprenyl-1,4-benzoquinol methylase: ubiE.
  D-Fructose 1,6-bisphosphate <=> Glycerone phosphate + D-Glyceraldehyde 3-phosphate (R01068, EC 4.1.2.13). Catalysed by fructose-bisphosphate aldolase, class II: fbaA (CINS_0879).
  D-Glyceraldehyde 3-phosphate <=> Glycerone phosphate (R01015, EC 5.3.1.1). Catalysed by triosephosphate isomerase (TIM): tpiA (CINS_0397).
  D-Glyceraldehyde 3-phosphate <=> 3-Phospho-D-glyceroyl phosphate. D-Glyceraldehyde 3-phosphate + Orthophosphate + NAD+ <=> 3-Phospho-D-glyceroyl phosphate + NADH + H+ (R01061, EC 1.2.1.12). Catalysed by glyceraldehyde 3-phosphate dehydrogenase (phosphorylating): gapA (CINS_0399).
  D-Glyceraldehyde 3-phosphate + D-Fructose 6-phosphate <=> D-Erythrose 4-phosphate + D-Xylulose 5-phosphate. D-Fructose 6-phosphate + D-Glyceraldehyde 3-phosphate <=> D-Erythrose 4-phosphate + D-Xylulose 5-phosphate (R01067, EC 2.2.1.1). Catalysed by transketolase: tkt (CINS_0111).
  D-Glyceraldehyde 3-phosphate + Sedoheptulose 7-phosphate <=> D-Xylulose 5-phosphate + D-Ribose 5-phosphate. Sedoheptulose 7-phosphate + D-Glyceraldehyde 3-phosphate <=> D-Ribose 5-phosphate + D-Xylulose 5-phosphate (R01641, EC 2.2.1.1). Catalysed by transketolase: tkt.
  D-Ribose 5-phosphate <=> 5-Phospho-alpha-D-ribose 1-diphosphate. ATP + D-Ribose 5-phosphate <=> AMP + 5-Phospho-alpha-D-ribose 1-diphosphate (R01049, EC 2.7.6.1). Catalysed by ribose-phosphate pyrophosphokinase: prs (CINS_1233).
  D-Ribose 5-phosphate <=> D-Ribulose 5-phosphate (R01056, EC 5.3.1.6). Catalysed by ribose 5-phosphate isomerase B: rpiB (CINS_0662).
  D-Glyceraldehyde 3-phosphate + Sedoheptulose 7-phosphate <=> D-Erythrose 4-phosphate + D-Fructose 6-phosphate. Sedoheptulose 7-phosphate + D-Glyceraldehyde 3-phosphate <=> D-Erythrose 4-phosphate + D-Fructose 6-phosphate (R08575, EC 2.2.1.2). Catalysed by transaldolase: tal (CINS_1314).
  D-Fructose 6-phosphate <=> D-Fructose 1,6-bisphosphate. D-Fructose 1,6-bisphosphate + H2O <=> D-Fructose 6-phosphate + Orthophosphate (R00762, EC 3.1.3.11). Catalysed by fructose-1,6-bisphosphatase I: fbp (CINS_0701).
  Indole <=> L-Tryptophan. L-Serine + Indole <=> L-Tryptophan + H2O (R00674, EC 4.2.1.20). Catalysed by tryptophan synthase beta chain: trpB.
  L-Arginine <=> Agmatine. L-Arginine <=> Agmatine + CO2 (R00566, EC 4.1.1.19). Catalysed by arginine decarboxylase: speA (CINS_0722).
  Agmatine <=> N-Carbamoylputrescine. Agmatine + H2O <=> N-Carbamoylputrescine + Ammonia (R01416, EC 3.5.3.12). Catalysed by agmatine deiminase: aguA (CINS_0864).
  Agmatine <=> N1-[(S)-3-amino-3-carboxypropyl]agmatine. N1-[(S)-3-amino-3-carboxypropyl]agmatine + NADP+ + H2O <=> Agmatine + L-Aspartate 4-semialdehyde + NADPH + H+ (R13291, EC 1.5.1.55). Catalysed by carboxyaminopropylagmatine dehydrogenase: CINS_0435.
  N1-[(S)-3-amino-3-carboxypropyl]agmatine <=> N1-(3-Aminopropyl)agmatine. N1-[(S)-3-amino-3-carboxypropyl]agmatine <=> N1-(3-Aminopropyl)agmatine + CO2 (R13284, EC 4.1.1.127). Catalysed by carboxyaminopropylagmatine decarboxylase: nspC (CINS_0340).
  Prephenate <=> 3-(4-Hydroxyphenyl)pyruvate. Prephenate + NAD+ <=> 3-(4-Hydroxyphenyl)pyruvate + CO2 + NADH + H+ (R01728, EC 1.3.1.12). Catalysed by prephenate dehydrogenase: tyrA (CINS_0206).
  (S)-Malate <=> Oxaloacetate. (S)-Malate + Quinone <=> Oxaloacetate + Hydroquinone (R00361, EC 1.1.5.4). Catalysed by malate dehydrogenase (quinone): mqo (CINS_0546).
  (S)-Malate <=> Fumarate. (S)-Malate <=> Fumarate + H2O (R01082, EC 4.2.1.2). Catalysed by fumarate hydratase, class II: fumC (CINS_0403).
  D-Glucose 1-phosphate <=> alpha-D-Glucose 6-phosphate (R00959, EC 5.4.2.2). Catalysed by phosphomannomutase / phosphoglucomutase: CINS_0255.
  alpha-D-Glucose 6-phosphate <=> beta-D-Glucose 6-phosphate (R02739, EC 5.3.1.9). Catalysed by glucose-6-phosphate isomerase: pgi (CINS_0245).
  alpha-D-Glucose 6-phosphate <=> beta-D-Fructose 6-phosphate (R02740, EC 5.3.1.9). Catalysed by glucose-6-phosphate isomerase: pgi.
  alpha-D-Glucose 6-phosphate <=> D-Fructose 6-phosphate (R13199, EC 5.3.1.9). Catalysed by glucose-6-phosphate isomerase: pgi.
  D-Glucose 1-phosphate <=> D-Glucose 6-phosphate (R08639, EC 5.4.2.2). Catalysed by phosphomannomutase / phosphoglucomutase: CINS_0255.
  D-Glucose 6-phosphate <=> D-Fructose 6-phosphate (R00771, EC 5.3.1.9). Catalysed by glucose-6-phosphate isomerase: pgi.
  Succinate <=> Fumarate. Quinone + Succinate <=> Hydroquinone + Fumarate (R02164, EC 1.3.5.1). Catalysed by succinate dehydrogenase flavoprotein subunit: frdA (CINS_0328); succinate dehydrogenase iron-sulfur subunit: frdB (CINS_0329); succinate dehydrogenase subunit C: frdC (CINS_0327).
  L-Threonine <=> 2-Oxobutanoate. L-Threonine <=> 2-Oxobutanoate + Ammonia (R00996, EC 4.3.1.19). Catalysed by threonine dehydratase: ilvA.
  Fe-coproporphyrin III <=> Coproporphyrin III. Fe-coproporphyrin III + 2 H+ <=> Coproporphyrin III + Fe2+ (R11329, EC 4.99.1.9). Catalysed by protoporphyrin/coproporphyrin ferrochelatase: hemH.
  Aminofructose 6-phosphate <=> Iminoerythrose 4-phosphate. Aminofructose 6-phosphate + D-Ribose 5-phosphate <=> Iminoerythrose 4-phosphate + Sedoheptulose 7-phosphate (R06590, EC 2.2.1.1). Catalysed by transketolase: tkt.
  AMP <=> ADP. ATP + AMP <=> 2 ADP (R00127, EC 2.7.4.3). Catalysed by adenylate kinase: adk (CINS_0623).
  IMP <=> 1-(5'-Phosphoribosyl)-5-formamido-4-imidazolecarboxamide. IMP + H2O <=> 1-(5'-Phosphoribosyl)-5-formamido-4-imidazolecarboxamide (R01127, EC 3.5.4.10). Catalysed by phosphoribosylaminoimidazolecarboxamide formyltransferase / IMP cyclohydrolase: purH (CINS_0465).
  IMP <=> Xanthosine 5'-phosphate. IMP + NAD+ + H2O <=> Xanthosine 5'-phosphate + NADH + H+ (R01130, EC 1.1.1.205). Catalysed by IMP dehydrogenase: guaB (CINS_1122).
  Xanthosine 5'-phosphate <=> Xanthine. Xanthosine 5'-phosphate + Diphosphate <=> Xanthine + 5-Phospho-alpha-D-ribose 1-diphosphate (R02142, EC 2.4.2.22). Catalysed by xanthine phosphoribosyltransferase: CINS_0408.
  Xanthosine 5'-phosphate <=> Xanthosine. Xanthosine 5'-phosphate + H2O <=> Xanthosine + Orthophosphate (R02719, EC 3.1.3.5). Catalysed by 5'/3'-nucleotidase: surE (CINS_1327).
  L-Asparagine <=> L-Aspartate. L-Asparagine + H2O <=> L-Aspartate + Ammonia (R00485, EC 3.5.1.1). Catalysed by L-asparaginase: ansB (CINS_0082); L-asparaginase / beta-aspartyl-peptidase: CINS_1338.
  Sulfate <=> Adenylyl sulfate. ATP + Sulfate <=> Diphosphate + Adenylyl sulfate (R00529, EC 2.7.7.4). Catalysed by sulfate adenylyltransferase: sat (CINS_0239).
  Ethanol <=> Acetaldehyde. Ethanol + NADP+ <=> Acetaldehyde + NADPH + H+ (R00746, EC 1.1.1.2). Catalysed by alcohol dehydrogenase (NADP+): CINS_0334.
  5-Phosphoribosylamine <=> 5-Phospho-alpha-D-ribose 1-diphosphate. 5-Phosphoribosylamine + Diphosphate + L-Glutamate <=> L-Glutamine + 5-Phospho-alpha-D-ribose 1-diphosphate + H2O (R01072, EC 2.4.2.14). Catalysed by amidophosphoribosyltransferase: purF (CINS_1353).
  L-Leucine <=> 4-Methyl-2-oxopentanoate. L-Leucine + 2-Oxoglutarate <=> 4-Methyl-2-oxopentanoate + L-Glutamate (R01090, EC 2.6.1.42). Catalysed by branched-chain amino acid aminotransferase: ilvE.
  Apo-[acyl-carrier protein] <=> Acyl-carrier protein. CoA + Apo-[acyl-carrier protein] <=> Adenosine 3',5'-bisphosphate + Acyl-carrier protein (R01625, EC 2.7.8.7). Catalysed by holo-[acyl-carrier protein] synthase: acpS (CINS_0267).
  5-Phosphoribosylamine <=> 5'-Phosphoribosylglycinamide. ATP + 5-Phosphoribosylamine + Glycine <=> ADP + Orthophosphate + 5'-Phosphoribosylglycinamide (R04144, EC 6.3.4.13). Catalysed by phosphoribosylamine---glycine ligase: purD (CINS_0569).
  5'-Phosphoribosylglycinamide <=> 5'-Phosphoribosyl-N-formylglycinamide. 10-Formyltetrahydrofolate + 5'-Phosphoribosylglycinamide <=> Tetrahydrofolate + 5'-Phosphoribosyl-N-formylglycinamide (R04325, EC 2.1.2.2). Catalysed by phosphoribosylglycinamide formyltransferase 1: purN (CINS_1415).
  5'-Phosphoribosyl-N-formylglycinamide <=> 2-(Formamido)-N1-(5'-phosphoribosyl)acetamidine. ATP + 5'-Phosphoribosyl-N-formylglycinamide + L-Glutamine + H2O <=> ADP + Orthophosphate + 2-(Formamido)-N1-(5'-phosphoribosyl)acetamidine + L-Glutamate (R04463, EC 6.3.5.3). Catalysed by phosphoribosylformylglycinamidine synthase subunit PurS: purS (CINS_0687); phosphoribosylformylglycinamidine synthase subunit PurQ / glutaminase: purQ; phosphoribosylformylglycinamidine synthase subunit PurL: purL (CINS_0467).
  2-(Formamido)-N1-(5'-phosphoribosyl)acetamidine <=> Aminoimidazole ribotide. ATP + 2-(Formamido)-N1-(5'-phosphoribosyl)acetamidine <=> ADP + Orthophosphate + Aminoimidazole ribotide (R04208, EC 6.3.3.1). Catalysed by phosphoribosylformylglycinamidine cyclo-ligase: purM (CINS_0054).
  5-Carboxyamino-1-(5-phospho-D-ribosyl)imidazole <=> 1-(5-Phospho-D-ribosyl)-5-amino-4-imidazolecarboxylate (R07405, EC 5.4.99.18). Catalysed by 5-(carboxyamino)imidazole ribonucleotide mutase: purE (CINS_0968).
  1-(5-Phospho-D-ribosyl)-5-amino-4-imidazolecarboxylate <=> 1-(5'-Phosphoribosyl)-5-amino-4-(N-succinocarboxamide)-imidazole. ATP + 1-(5-Phospho-D-ribosyl)-5-amino-4-imidazolecarboxylate + L-Aspartate <=> ADP + Orthophosphate + 1-(5'-Phosphoribosyl)-5-amino-4-(N-succinocarboxamide)-imidazole (R04591, EC 6.3.2.6). Catalysed by phosphoribosylaminoimidazole-succinocarboxamide synthase: purC (CINS_0688).
  1-(5'-Phosphoribosyl)-5-amino-4-(N-succinocarboxamide)-imidazole <=> 1-(5'-Phosphoribosyl)-5-amino-4-imidazolecarboxamide. 1-(5'-Phosphoribosyl)-5-amino-4-(N-succinocarboxamide)-imidazole <=> Fumarate + 1-(5'-Phosphoribosyl)-5-amino-4-imidazolecarboxamide (R04559, EC 4.3.2.2). Catalysed by adenylosuccinate lyase: purB (CINS_0024).
  1-(5'-Phosphoribosyl)-5-amino-4-imidazolecarboxamide <=> 1-(5'-Phosphoribosyl)-5-formamido-4-imidazolecarboxamide. 10-Formyltetrahydrofolate + 1-(5'-Phosphoribosyl)-5-amino-4-imidazolecarboxamide <=> Tetrahydrofolate + 1-(5'-Phosphoribosyl)-5-formamido-4-imidazolecarboxamide (R04560, EC 2.1.2.3). Catalysed by phosphoribosylaminoimidazolecarboxamide formyltransferase / IMP cyclohydrolase: purH.
  2-Octaprenyl-6-methoxy-1,4-benzoquinone <=> 2-Octaprenyl-3-methyl-6-methoxy-1,4-benzoquinone. 2-Octaprenyl-6-methoxy-1,4-benzoquinone + S-Adenosyl-L-methionine <=> 2-Octaprenyl-3-methyl-6-methoxy-1,4-benzoquinone + S-Adenosyl-L-homocysteine (R04990). Catalysed by demethylmenaquinone methyltransferase / 2-methoxy-6-polyprenyl-1,4-benzoquinol methylase: ubiE.
  UDP-glucose <=> D-Glucose 1-phosphate. UTP + D-Glucose 1-phosphate <=> Diphosphate + UDP-glucose (R00289, EC 2.7.7.9). Catalysed by UTP--glucose-1-phosphate uridylyltransferase: galU (CINS_0246).

## Other genes on the map
  plsX (CINS_1289): acyl phosphate synthase [K03621; EC 2.3.1.274]
  aguB (CINS_0862): N-carbamoylputrescine amidohydrolase [K12251; EC 3.5.1.53]

This pathway is Biosynthesis of secondary metabolites - Campylobacter insulaenigrae.
KEGG pathway cis01110

## Modules complete in this genome
  Valine/isoleucine biosynthesis, pyruvate => valine / 2-oxobutanoate => isoleucine (M00019)
  Shikimate pathway, phosphoenolpyruvate + erythrose-4P => chorismate (M00022)
  Histidine biosynthesis, PRPP => histidine (M00026)
  Threonine biosynthesis, aspartate => homoserine => threonine (M00018)
  Heme biosynthesis, plants and bacteria, glutamate => heme (M00121)
